Model Exported from COBRA Toolbox (emilpaulitz/PCM): MetaCyc:phytyl diphosphate biosynthesis
Organism: an organism or community that the file does not name
3 reactions and 10 genes.

reaction | equation | compartment | EC | gene rule | PMID
tetrahydrogeranylgeranyl-diphosphate:NADP+ oxidoreductase | Nicotinamide adenine dinucleotide phosphate - reduced + H+, proton + Dihydrogeranylgeranyl diphosphate → Nicotinamide adenine dinucleotide phosphate + Tetrahydrogeranylgeranyl diphosphate | chloroplast | 1.3.1.- | At1g03630 or At1g15710 or At1g23740 or At1g74470 or At2g05990 or At3g17810 or At4g13010 or At4g27440 or At5g18660 or At5g54190 | -
phytyl-diphosphate:NADP+ oxidoreductase | Nicotinamide adenine dinucleotide phosphate - reduced + Tetrahydrogeranylgeranyl diphosphate → Nicotinamide adenine dinucleotide phosphate + 2 H+, proton + [PR010401] Phytyl_diphosphate | chloroplast | 1.3.1.- | At1g03630 or At1g15710 or At1g23740 or At1g74470 or At2g05990 or At3g17810 or At4g13010 or At4g27440 or At5g18660 or At5g54190 | -
dihydrogeranylgeranyl-diphosphate:NADP+ oxidoreductase | Nicotinamide adenine dinucleotide phosphate - reduced + 4 H+, proton + Geranylgeranyl_diphosphate → Nicotinamide adenine dinucleotide phosphate + Dihydrogeranylgeranyl diphosphate | chloroplast | 1.3.1.- | At1g03630 or At1g15710 or At1g23740 or At1g74470 or At2g05990 or At3g17810 or At4g13010 or At4g27440 or At5g18660 or At5g54190 | -